Path2Models BMID000000142781: genome-scale metabolic model of Pseudanabaena sp. PCC 7367
Generated automatically from KEGG and MetaCyc with the SuBliMinaL Toolbox for the Path2Models project (PMID 24180668). The file also holds 873 placeholder transport steps without genes, one for each metabolite, which are not listed.

The model has 823 reactions, 1688 metabolites and 498 genes. Metabolites by compartment: intracellular 828, extracellular 827, biomass 33.
The model assigns no subsystems; reactions are grouped by the KEGG pathway of their KEGG reaction, so a group may be only a fragment of its pathway. Arrows are two-way because the pipeline did not curate directions.

Subsystems (reactions, genes):
- Porphyrin and chlorophyll metabolism: 67, 49
- Purine metabolism: 63, 57
- Pyrimidine metabolism: 55, 41
- Fatty acid biosynthesis: 44, 13
- Arginine and proline metabolism: 38, 26
- Glycolysis / Gluconeogenesis: 33, 30
- Amino sugar and nucleotide sugar metabolism: 32, 28
- Pyruvate metabolism: 30, 28
- Phenylalanine, tyrosine and tryptophan biosynthesis: 29, 19
- Alanine, aspartate and glutamate metabolism: 28, 20
- Ubiquinone and other terpenoid-quinone biosynthesis: 24, 17
- Cysteine and methionine metabolism: 23, 20
- Valine, leucine and isoleucine biosynthesis: 23, 11
- Aminoacyl-tRNA biosynthesis: 23, 26
- Carotenoid biosynthesis: 23, 8
- Carbon fixation in photosynthetic organisms: 21, 20
- Citrate cycle (TCA cycle): 21, 15
- One carbon pool by folate: 19, 12
- Pantothenate and CoA biosynthesis: 19, 15
- Methane metabolism: 18, 25
- Pentose phosphate pathway: 18, 16
- Starch and sucrose metabolism: 18, 18
- Terpenoid backbone biosynthesis: 18, 12
- Carbon fixation pathways in prokaryotes: 17, 24
- Reactions with no subsystem: 17, 22
- Glyoxylate and dicarboxylate metabolism: 17, 17
- Glycine, serine and threonine metabolism: 16, 17
- Peptidoglycan biosynthesis: 14, 12
- Nicotinate and nicotinamide metabolism: 14, 10
- Biotin metabolism: 14, 9
- Folate biosynthesis: 14, 9
- Fructose and mannose metabolism: 13, 11
- Lysine biosynthesis: 13, 12
- Glutathione metabolism: 12, 14
- Glycerophospholipid metabolism: 12, 9
- Nitrogen metabolism: 11, 7
- Glycerolipid metabolism: 11, 9
- Valine, leucine and isoleucine degradation: 10, 5
- Sulfur metabolism: 9, 9
- Cyanoamino acid metabolism: 9, 6
- Lipopolysaccharide biosynthesis: 9, 9
- Riboflavin metabolism: 9, 5
- Galactose metabolism: 8, 5
- Biosynthesis of unsaturated fatty acids: 8, 7
- Thiamine metabolism: 8, 8
- D-Glutamine and D-glutamate metabolism: 7, 7
- Histidine metabolism: 7, 8
- Selenocompound metabolism: 7, 8
- Streptomycin biosynthesis: 7, 9
- Tyrosine metabolism: 6, 4
- Butanoate metabolism: 6, 10
- Chlorocyclohexane and chlorobenzene degradation: 6, 1
- Propanoate metabolism: 6, 7
- Lipoic acid metabolism: 6, 4
- Phenylalanine metabolism: 5, 3
- Inositol phosphate metabolism: 4, 3
- Taurine and hypotaurine metabolism: 4, 5
- C5-Branched dibasic acid metabolism: 4, 6
- Polyketide sugar unit biosynthesis: 4, 5
- Glucosinolate biosynthesis: 3, 1
- beta-Alanine metabolism: 3, 3
- Fluorobenzoate degradation: 3, 5
- Vitamin B6 metabolism: 3, 4
- Pentose and glucuronate interconversions: 2, 2
- Penicillin and cephalosporin biosynthesis: 2, 2
- Isoquinoline alkaloid biosynthesis: 2, 2
- Tropane, piperidine and pyridine alkaloid biosynthesis: 2, 2
- Benzoate degradation: 2, 2
- D-Alanine metabolism: 2, 2
- Arachidonic acid metabolism: 2, 1
- Toluene degradation: 2, 1
- Aminobenzoate degradation: 2, 5
- Styrene degradation: 2, 4
- Ascorbate and aldarate metabolism: 1, 1
- Biosynthesis of siderophore group nonribosomal peptides: 1, 1
- Atrazine degradation: 1, 3
- Novobiocin biosynthesis: 1, 2
- Dioxin degradation: 1, 1
- Benzoxazinoid biosynthesis: 1, 1
- Butirosin and neomycin biosynthesis: 1, 1
- Biosynthesis of vancomycin group antibiotics: 1, 2
- Tetracycline biosynthesis: 1, 3
- Aflatoxin biosynthesis: 1, 3
- Fatty acid elongation: 1, 1
- Fatty acid degradation: 1, 1
- Zeatin biosynthesis: 1, 1
- N-Glycan biosynthesis: 1, 2
- Xylene degradation: 1, 1
- Phosphonate and phosphinate metabolism: 1, 1
- Phenylpropanoid biosynthesis: 1, 1
- Biosynthesis of ansamycins: 1, 1

Biomass reaction BIOMASS_REACTION: glycine + L-tyrosine zwitterion + L-aspartate(1-) + L-lysinium(1+) + L-threonine zwitterion + L-isoleucine zwitterion + L-leucine zwitterion + L-valine zwitterion + L-argininium(1+) + L-asparagine zwitterion + glutamate(1-) + L-glutamine zwitterion + L-proline + L-histidine zwitterion + L-alanine zwitterion + L-serine + L-cysteine zwitterion + L-methionine zwitterion + L-phenylalanine + L-tryptophan zwitterion + AMP + GMP(3-) + CMP + UMP(2-) + dAMP + dGMP(2-) + dCMP(2-) + dTMP + glycogen + ATP => ADP + phosphate + biomass